P3_B4 (Mvgnu/glyclact): genome-scale metabolic model of an organism or community that the file does not name
File P3_B4.xml in the GitHub repository Mvgnu/glyclact.

The model has 2584 reactions, 1633 metabolites and 1262 genes. Metabolites by compartment: cytosol 976, extracellular space 337, periplasm 320.
The model file names no subsystems; reactions are grouped by the subsystem or pathway that their identifiers have in BiGG, VMH, KEGG or MetaCyc, so a group may be only a fragment of its pathway.

Subsystems (reactions, genes):
- Reactions with no subsystem: 350, 13
- Transport, Inner Membrane: 238, 103
- Transport: 194, 214
- Transport, Outer Membrane Porin: 132, 3
- Nucleotide Salvage Pathway: 122, 96
- Cofactor and Prosthetic Group Biosynthesis: 117, 136
- Alternate Carbon Metabolism: 111, 88
- Glycerophospholipid metabolism: 101, 14
- Inorganic Ion Transport and Metabolism: 60, 29
- Transport, Outer Membrane: 53, 1
- Transport, extracellular: 52, 64
- Membrane Lipid Metabolism: 42, 19
- Amino Acid Metabolism: 41, 17
- Cell Envelope Biosynthesis: 41, 33
- Nucleotide Metabolism: 37, 12
- Murein Recycling: 35, 18
- Arginine and proline metabolism: 33, 51
- Amino acids and related molecules: 27, 26
- Transport, ABC system: 25, 11
- Glycolysis / Gluconeogenesis: 25, 40
- Oxidative Phosphorylation: 25, 31
- Methionine Metabolism: 24, 25
- Valine, leucine, and isoleucine metabolism: 22, 25
- Purine and Pyrimidine Biosynthesis: 21, 26
- Cofactor and Prosthetic Group Metabolism: 20, 26
- Tyrosine, Tryptophan, and Phenylalanine Metabolism: 20, 25
- Pyruvate metabolism: 17, 17
- Murein Biosynthesis: 16, 14
- Carbohydrates and related molecules: 16, 13
- Threonine and Lysine Metabolism: 16, 24
- Exchange and demand reactions: 15, 0
- Butanoate metabolism: 15, 12
- Nucleotides and nucleic acids: 14, 10
- Cysteine Metabolism: 14, 24
- Nitrogen metabolism: 14, 8
- Citric Acid Cycle: 13, 17
- Glycine and Serine Metabolism: 13, 16
- Folate Metabolism: 13, 15
- Alternate Carbon and Nitrogen source, Dipeptide Metabolism: 13, 1
- Histidine metabolism: 13, 14
- Pentose phosphate pathway: 13, 13
- PHAs Metabolism: 13, 1
- Lipids: 12, 18
- Purine metabolism: 11, 11
- ATP-driven transport: 11, 16
- Iron uptake and metabolism: 11, 8
- Xenobiotic tolerance: 10, 2
- Alanine and Aspartate Metabolism: 9, 16
- Aromatic Compound degradation: 9, 1
- Alternate Carbon and Nitrogen source, Amines and Polyamines Metabolism: 9, 3
- Lysine metabolism: 8, 3
- Secondary transporters: 8, 4
- Phosphate and sulfur: 8, 2
- Anaplerotic Reactions: 8, 10
- 4 hydroxyphenylacetate catabolism: 7, 1
- Carbohydrate Metabolism: 7, 7
- Pyrimidine metabolism: 7, 6
- Tyrosine metabolism: 6, 4
- Lysine degradation: 6, 2
- Lysine biosynthesis: 6, 3
- Propanoate metabolism: 6, 3
- Coenzymes and prosthetic groups: 6, 7
- Methylglyoxal Metabolism: 6, 15
- Membrane bioenergetics: 6, 23
- Valine, leucine and isoleucine degradation: 6, 11
- Lipid Metabolism: 6, 5
- Central Metabolism: 5, 4
- Aromatic Compounds Degradation, B Ketoadipate pathway: 5, 1
- Fructose and mannose metabolism: 5, 4
- Fatty Acid Degradation: 5, 9
- Nucleotides: 5, 1
- PEP-dependent transporter: 5, 2
- Energy Production and Conversion: 5, 8
- D-Arginine and D-ornithine metabolism: 4, 1
- Transport of unknown mechanism: 4, 0
- Glycine, serine and threonine metabolism: 4, 4
- Other Amino Acid Metabolism: 4, 3
- Phenylalanine, tyrosine and tryptophan biosynthesis: 4, 3
- Folate biosynthesis: 4, 2
- Fatty Acid Metabolism: 4, 1
- Glyoxylate Metabolism: 4, 3
- NAD Metabolism: 4, 5
- Fatty acid synthesis: 4, 10
- Mannan Metabolism: 4, 1
- Glutamate metabolism: 4, 6
- Glyoxylate and dicarboxylate metabolism: 4, 6
- Amino acid metabolism: Valine, Leucine and Isoleucine biosynthesis: 3, 2
- Riboflavin metabolism: 3, 3
- Phosphonate and phosphinate metabolism: 3, 2
- Glycerolipid metabolism: 3, 6
- Cell Envelope Biosynthesis, Cellulose Metabolism: 3, 1
- Aromatic Compounds Degradation, Phenylacetyl CoA Catabolom: 3, 2
- Cell Wall/Membrane/Envelope Metabolism: 3, 2
- Fatty acid activation: 3, 4
- Transport, solvent extrusion: 3, 2
- Tryptophan metabolism: 3, 3
- Starch and sucrose metabolism: 3, 3
- Phenylalanine metabolism: 3, 3
- Glycolysis: 2, 1
- Benzoate degradation: 2, 2
- Aromatic Acid Breakdown: 2, 3
- aminophosphonate metabolism: 2, 2
- Purine metabolism (De novo): 2, 2
- Stickland Reaction: 2, 1
- Vitamin B12 and protoheme metabolism: 2, 1
- Sulfur metabolism: 2, 1
- ROS Detoxification: 2, 8
- Sulfite metabolism: 2, 2
- One carbon pool by folate: 2, 1
- Alternate Carbon, Ascorbate and Aldarate Metabolism: 2, 0
- Photosynthesis: 2, 2
- TCA cycle: 2, 2
- Glutathione metabolism: 2, 2
- Biomass and maintenance functions: 2, 2
- Phosphonate and phosphate metabolism: 2, 2
- Thiamine metabolism: 2, 2
- Alternate Carbon: 1, 1
- Ubiquinone and other terpenoid-quinone biosynthesis: 1, 1
- Alanine, aspartate and glutamate metabolism: 1, 1
- Complex Alcohol Metabolism: 1, 1
- Alternate Carbon, Butanediol Metabolism: 1, 8
- IMP Biosynthesis: 1, 1
- Redox Metabolism: 1, 1
- ARG transport: 1, 2
- arsenate detoxification II: 1, 1
- Alternate Carbon and Nitrogen source, Ectoine Metabolism: 1, 1
- Alternate Carbon and Nitrogen source, D Amino acids Metabolism: 1, 0
- Energy Metabolism: 1, 3
- Methane metabolism: 1, 2
- Galactose metabolism: 1, 1
- Amino acid metabolism: Alanine, Aspartate and Glutamate metabolism: 1, 1
- Nitrite metabolism: 1, 1
- Cholesterol metabolism: 1, 0
- Terpenoid backbone biosynthesis: 1, 1
- Aromatic Compounds Degradation, Toluene Pathway: 1, 0
- Fatty acid elongation: 1, 7
- L-alpha-aminoadipic acid (L-AAA) biosynthesis: 1, 0
- Membrane Metabolism: 1, 2
- Cysteine and methionine metabolism: 1, 1
- 1 2 Propanediol Catabolism: 1, 1
- Inositol Metabolism: 1, 1
- Nicotinate and nicotinamide metabolism: 1, 2
- beta-Alanine metabolism: 1, 1
- Respiratory chain: 1, 3
- Other: 1, 0
- Photorespiration/Glyoxylate Degredation: 1, 2
- Gluconeogenesis: 1, 1
- Aromatic Compounds Degradation, Homogentisate pathway: 1, 2
- Vitamins and Cofactor Biosynthesis: 1, 1
- Amino acid metabolism: Proline and Arginine metabolism: 1, 1
- Translation: 1, 0
- Oxidoreduction of electron transfer metabolites: 1, 1
- Nucleotide interconversion: 1, 0
- Aminosugar metabolism: 1, 1
- Peptidoglycan Metabolism: 1, 0
- Channel-type facilitator: 1, 3

Biomass reaction Biomass reaction: 0.000223 10-Formyltetrahydrofolate + 0.513689 L-Alanine + 0.000223 S-Adenosyl-L-methionine + 0.295792 L-Arginine + 0.241055 L-Asparagine + 0.241055 L-Aspartate + 54.1248 ATP + 0.005205 Calcium + 0.005205 Chloride + 0.000576 Coenzyme A + 0.0001 Co2+ + 0.133508 CTP + 0.000709 Copper + 0.09158 L-Cysteine + 0.026166 DATP + 0.027017 DCTP + 0.027017 DGTP + 0.026166 DTTP + 0.000223 Flavin adenine dinucleotide oxidized + 0.006715 Fe2+ + 0.007808 Iron (Fe3+) + 0.26316 L-Glutamine + 0.26316 L-Glutamate + 0.612638 Glycine + 0.215096 GTP + 48.6015 H2O + 0.094738 L-Histidine + 0.290529 L-Isoleucine + 0.195193 Potassium + 0.450531 L-Leucine + 0.343161 L-Lysine + 0.153686 L-Methionine + 0.008675 Magnesium + 0.000223 5,10-Methylenetetrahydrofolate + 0.000691 Manganese + 0.0001 Menaquinol 8 + 0.001831 Nicotinamide adenine dinucleotide + 0.000447 Nicotinamide adenine dinucleotide phosphate + 0.185265 L-Phenylalanine + 0.221055 L-Proline + 0.000223 Pyridoxal 5'-phosphate + 0.000223 Riboflavin C17H20N4O6 + 0.215792 L-Serine + 0.004338 Sulfate + 0.000223 5,6,7,8-Tetrahydrofolate + 0.000223 Thiamine diphosphate + 0.253687 L-Threonine + 0.056843 L-Tryptophan + 0.137896 L-Tyrosine + 0.1 Undecaprenyl-diphospho-N-acetylmuramoyl-(N-acetylglucosamine)-L-ala-D-glu-meso-2,6-diaminopimeloyl-D-ala-D-ala + 0.144104 UTP + 0.423162 L-Valine + 0.000341 Zinc => 53.95 ADP + 53.95 H+ + 53.9457 Phosphate + 0.773903 Diphosphate